Path2Models BMID000000140911: Biosynthesis of siderophore group nonribosomal peptides
Organism: Haloarcula hispanica (strain ATCC 33960 / DSM 4426 / JCM 8911 / NBRC 102182 / NCIMB 2187 / VKM B-1755)
2 reactions and 4 genes.
The model assigns no subsystems; reactions are grouped by the KEGG pathway of their KEGG reaction, so a group may be only a fragment of its pathway. Arrows are two-way because the pipeline did not curate directions.

1. chorismate hydroxymutase, EC 5.4.4.2, 5.4.99.6
   chorismate(2-) ⇌ isochorismate(2-)  (intracellular)
   Genes: HAH_RS07175 or MetaCyc_GIY3_1473_MONOMER
   KEGG R01717

2. Isochorismate pyruvate-hydrolase, EC 3.3.2.1
   H2O + isochorismate(2-) ⇌ 2,3-dihydroxy-2,3-dihydrobenzoate + pyruvate  (intracellular)
   Genes: MetaCyc_GIY3_2585_MONOMER or MetaCyc_GIY3_2703_MONOMER
   KEGG R03037

Genes: HAH_RS07175, MetaCyc_GIY3_1473_MONOMER, MetaCyc_GIY3_2585_MONOMER, MetaCyc_GIY3_2703_MONOMER